Pathway: Carbon fixation pathways in prokaryotes - Allobosea sp. NBC_00550
KEGG pathway bow00720
Organism: Allobosea sp. NBC_00550 (Prokaryotes > Bacteria > Alphaproteobacteria > Allobosea)
Derived from the reference map by orthology, which does not show that the pathway is active here.
Only part of this genome's gene assignments is listed here.
Class: Metabolism > Energy metabolism

Reductive citrate cycle (Arnon-Buchanan cycle) (module M00173, partly present)
Step 1: Acetyl-CoA => Pyruvate. Reaction R01196 or R10866.
Step 2: Pyruvate => Phosphoenolpyruvate. ATP + Pyruvate + Orthophosphate <=> AMP + Phosphoenolpyruvate + Diphosphate (R00206, EC 2.7.9.1). Catalysed by pyruvate, orthophosphate dikinase: ppdK (NWE53_26745).
Step 3: Phosphoenolpyruvate => Oxaloacetate. Orthophosphate + Oxaloacetate <=> H2O + Phosphoenolpyruvate + CO2 (R00345, EC 4.1.1.31). Catalysed by phosphoenolpyruvate carboxylase: NWE53_08575.
Step 4: Oxaloacetate => (S)-Malate. (S)-Malate + NAD+ <=> Oxaloacetate + NADH + H+ (R00342, EC 1.1.1.37). Catalysed by malate dehydrogenase: mdh (NWE53_14050).
Step 5: (S)-Malate <=> Fumarate. (S)-Malate <=> Fumarate + H2O (R01082, EC 4.2.1.2). Catalysed by fumarate hydratase, class II: fumC (NWE53_09770).
Step 6: Fumarate <=> Succinate. Quinone + Succinate <=> Hydroquinone + Fumarate (R02164, EC 1.3.5.1). Catalysed by succinate dehydrogenase flavoprotein subunit: sdhA (NWE53_17935); succinate dehydrogenase cytochrome b subunit: sdhC (NWE53_17945); succinate dehydrogenase membrane anchor subunit: sdhD (NWE53_17940).
Step 7: Succinate => Succinyl-CoA. ATP + Succinate + CoA <=> ADP + Orthophosphate + Succinyl-CoA (R00405, EC 6.2.1.5). Catalysed by succinyl-CoA synthetase alpha subunit: sucD (NWE53_14040); succinyl-CoA synthetase beta subunit: sucC (NWE53_14045).
Step 8: Succinyl-CoA => 2-Oxoglutarate. Reaction R01197.
Step 9: 2-Oxoglutarate => Isocitrate. Reaction R00267.
Step 10: Isocitrate => cis-Aconitate. Isocitrate <=> cis-Aconitate + H2O (R01900, EC 4.2.1.3). Catalysed by aconitate hydratase A / 2-methylisocitrate dehydratase: acnA (NWE53_18705), acnA (NWE53_21695).
Step 11: cis-Aconitate => Citrate. Citrate <=> cis-Aconitate + H2O (R01325, EC 4.2.1.3). Catalysed by aconitate hydratase A / 2-methylisocitrate dehydratase: acnA.
Step 12: Citrate => (3S)-Citryl-CoA. Reaction R01322.
Step 13: (3S)-Citryl-CoA => Oxaloacetate + Acetyl-CoA. Reaction R00354.

Further reactions
  Acetyl-CoA => Malonyl-CoA. ATP + Acetyl-CoA + HCO3- <=> ADP + Orthophosphate + Malonyl-CoA (R00742, EC 6.4.1.2). Catalysed by acetyl-CoA carboxylase, biotin carboxylase subunit: accC (NWE53_04705); acetyl-CoA carboxylase carboxyl transferase subunit beta: accD (NWE53_02895), accD (NWE53_20895); acetyl-CoA carboxylase biotin carboxyl carrier protein: accB (NWE53_04710).
  (S)-Methylmalonyl-CoA => (R)-Methylmalonyl-CoA. (R)-Methylmalonyl-CoA <=> (S)-Methylmalonyl-CoA (R02765, EC 5.1.99.1). Catalysed by methylmalonyl-CoA/ethylmalonyl-CoA epimerase: mce (NWE53_06860).
  (R)-Methylmalonyl-CoA <=> Succinyl-CoA (R00833, EC 5.4.99.2). Catalysed by methylmalonyl-CoA mutase: scpA (NWE53_00640), NWE53_00650.
  5,10-Methylenetetrahydrofolate => 5-Methyltetrahydrofolate. 5-Methyltetrahydrofolate + NAD+ <=> 5,10-Methylenetetrahydrofolate + NADH + H+ (R07168, EC 1.5.1.54). Catalysed by methylenetetrahydrofolate reductase (NADH): metF (NWE53_10225).
